One subsystem of filtered-Reactions.tbl (DriesClose/Validation-PaRMMoSaHN), a genome-scale metabolic model of an organism or community that the file does not name: 24 reactions and 4 genes.

reaction | equation | compartment | EC | gene rule | PMID
Succinyl-CoA:acetyl-CoA C-acyltransferase | CoA + 3-Oxoadipyl-CoA -> Acetyl-CoA + Succinyl-CoA | cytosol | 2.3.1.9, 2.3.1.16 | NOEMGP_10645 or NOEMGP_14215 or NOEMGP_15040 | -
acetyl-CoA:propanoyl-CoA 2-C-acetyltransferase | Acetyl-CoA + Propionyl-CoA <-> CoA + 2-Methylacetoacetyl-CoA | cytosol | 2.3.1.9, 2.3.1.16 | NOEMGP_10645 or NOEMGP_14215 or NOEMGP_15040 | -
butanoyl-CoA:acetyl-CoA C-butanoyltransferase | Acetyl-CoA + Butyryl-CoA <-> CoA + 3-Oxohexanoyl-CoA | cytosol | 2.3.1.9, 2.3.1.16 | NOEMGP_10645 or NOEMGP_14215 or NOEMGP_15040 | -
Octanoyl-CoA:acetyl-CoA C-acyltransferase | Acetyl-CoA + Octanoyl-CoA <-> CoA + 3-Oxodecanoyl-CoA | cytosol | 2.3.1.9, 2.3.1.16 | NOEMGP_10645 or NOEMGP_14215 or NOEMGP_15040 | -
myristoyl-CoA:acetylCoA C-myristoyltransferase | Acetyl-CoA + Myristoyl-CoA <-> CoA + 3-Oxopalmitoyl-CoA | cytosol | 2.3.1.9, 2.3.1.16 | NOEMGP_10645 or NOEMGP_14215 or NOEMGP_15040 | -
Decanoyl-CoA:acetyl-CoA C-acyltransferase | Acetyl-CoA + Decanoyl-CoA <-> CoA + 3-Oxododecanoyl-CoA | cytosol | 2.3.1.9, 2.3.1.16 | NOEMGP_10645 or NOEMGP_14215 or NOEMGP_15040 | -
Hexanoyl-CoA:acetyl-CoA C-acyltransferase | Acetyl-CoA + Hexanoyl-CoA <-> CoA + 3-Oxooctanoyl-CoA | cytosol | 2.3.1.9, 2.3.1.16 | NOEMGP_10645 or NOEMGP_14215 or NOEMGP_15040 | -
rxn03796 | CoA + Benzoyl acetyl-CoA <-> H+ + Acetyl-CoA + Benzoyl-CoA | cytosol | 2.3.1.9, 2.3.1.16 | NOEMGP_10645 or NOEMGP_14215 or NOEMGP_15040 | -
Acyl-CoA:acetyl-CoA C-acyltransferase | Acetyl-CoA + Acyl-CoA <-> CoA + 3-Oxoacyl-CoA | cytosol | 2.3.1.9, 2.3.1.16 | NOEMGP_10645 or NOEMGP_14215 or NOEMGP_15040 | -
Lauroyl-CoA:acetyl-CoA C-acyltransferase | Acetyl-CoA + Lauroyl-CoA <-> CoA + 3-Oxotetradecanoyl-CoA | cytosol | 2.3.1.9, 2.3.1.16 | NOEMGP_10645 or NOEMGP_14215 or NOEMGP_15040 | -
rxn07681 | Acetyl-CoA + OPC6-CoA <-> CoA + 3-Oxo-OPC8-CoA | cytosol | 2.3.1.9, 2.3.1.16 | NOEMGP_10645 or NOEMGP_14215 or NOEMGP_15040 | -
rxn07685 | Acetyl-CoA + OPC4-CoA <-> CoA + 3-Oxo-OPC6-CoA | cytosol | 2.3.1.9, 2.3.1.16 | NOEMGP_10645 or NOEMGP_14215 or NOEMGP_15040 | -
rxn07689 | Acetyl-CoA + (+)-7-Isojasmonic acid CoA <-> CoA + 3-Oxo-OPC4-CoA | cytosol | 2.3.1.9, 2.3.1.16 | NOEMGP_10645 or NOEMGP_14215 or NOEMGP_15040 | -
rxn07727 | Acetyl-CoA + (4Z,7Z,10Z,13Z,16Z,19Z)-Docosahexaenoyl-CoA <-> CoA + (6Z,9Z,12Z,15Z,18Z,21Z)-3-Oxotetracosahexa-6,9,12,15,18,21-enoyl-CoA | cytosol | 2.3.1.9, 2.3.1.16 | NOEMGP_10645 or NOEMGP_14215 or NOEMGP_15040 | -
rxn07743 | Acetyl-CoA + (4Z,7Z,10Z,13Z,16Z)-Docosapentaenoyl-CoA <-> CoA + (6Z,9Z,12Z,15Z,18Z)-3-Oxotetracosapenta-6,9,12,15,18-enoyl-CoA | cytosol | 2.3.1.9, 2.3.1.16 | NOEMGP_10645 or NOEMGP_14215 or NOEMGP_15040 | -
7-methyl-3-oxo-6-octenoyl-CoA:acetyl-CoA C-acyltransferase | CoA + 7-Methyl-3-oxo-6-octenoyl-CoA <-> Acetyl-CoA + 5-Methylhex-4-enoyl-CoA | cytosol | 2.3.1.9, 2.3.1.16 | NOEMGP_10645 or NOEMGP_14215 or NOEMGP_15040 | -
3-methylcrotonyl-CoA:acetyl-CoA C-acyltransferase | CoA + 5-Methyl-3-oxo-4-hexenoyl-CoA <-> H+ + Acetyl-CoA + Dimethylacryloyl-CoA | cytosol | 2.3.1.9, 2.3.1.16 | NOEMGP_10645 or NOEMGP_14215 or NOEMGP_15040 | -
acetyl-CoA C-acyltransferase, putative / 3-ketoacyl-CoA thiolase, putative | CoA + 3alpha,7alpha-Dihydroxy-5beta-24-oxocholestanoyl-CoA -> Propionyl-CoA + Chenodeoxyglycocholoyl-CoA | cytosol | 2.3.1.9, 2.3.1.16 | NOEMGP_10645 or NOEMGP_14215 or NOEMGP_15040 | -
3-ketoacyl-CoA thiolase | CoA + 3-Oxostearoyl-CoA -> H+ + Acetyl-CoA + Palmitoyl-CoA | cytosol | 2.3.1.9, 2.3.1.16 | NOEMGP_10645 or NOEMGP_14215 or NOEMGP_15040 | -
acyl-CoA oxidase (hexadecanoyl-CoA), peroxisomal | O2 + Palmitoyl-CoA -> H2O2 + (2E)-Hexadecenoyl-CoA | cytosol | 1.3.3.6 | NOEMGP_14465 | -
acyl-CoA oxidase (octadecanoyl-CoA), peroxisomal | H+ + O2 + strcoa -> H2O2 + (2E)-Octadecenoyl-CoA | cytosol | 1.3.3.6 | NOEMGP_14465 | -
acyl-CoA oxidase | O2 + Myristoyl-CoA -> H2O2 + (2E)-Tetradecenoyl-CoA | cytosol | 1.3.3.6 | NOEMGP_14465 | -
acyl-CoA oxidase (dodecanoyl-CoA), peroxisomal | O2 + Lauroyl-CoA -> H2O2 + (2E)-Dodecenoyl-CoA | cytosol | 1.3.3.6 | NOEMGP_14465 | -
acyl-CoA oxidase (decanoyl-CoA), peroxisomal | O2 + Decanoyl-CoA -> H2O2 + (2E)-Decenoyl-CoA | cytosol | 1.3.3.6 | NOEMGP_14465 | -

Subsystem: 10-cis-heptadecenoyl-CoA degradation (yeast)